4 hydroxyphenylacetate catabolism in an organism or community that the file does not name
Subsystem of SRR9219888.asm1 (Gibbons-Lab/2021_microbiome_course_data), a genome-scale metabolic model of an organism or community that the file does not name. It holds 9 reactions and 6 genes.
The model file names no subsystems; reactions are grouped by the subsystem or pathway that their identifiers have in BiGG, VMH, KEGG or MetaCyc, so a group may be only a fragment of its pathway.

1. 4 hydroxyphenylacetate 3 monooxygenase nadh (4HOXPACMON), EC 1.14.14.9
   4 Hydroxyphenylacetic acid C8H8O3 + H+ + NADH + O2 → 3-4-Dihydroxyphenylacetate + H2O + NAD+  (cytosol)
   Genes: k141_265_127
   Rhea 16681, 16682; KEGG R02698; MetaNetX MNXR137947

2. 3 4 dihydroxyphenylacetate 2 3 dioxygenase (34DHPACDO), EC 1.13.11.15
   3-4-Dihydroxyphenylacetate + O2 → 2-Hydroxy-5-carboxymethylmuconate-Semialdehyde + H+  (cytosol)
   Rhea 15633, 15634; KEGG R03303; MetaNetX MNXR94835

3. 4 carboxy 2 hydroxymuconate 6 semialdehyde dehydrogenase (CMCMSAD), EC 1.1.1.312, 1.2.1.60
   2-Hydroxy-5-carboxymethylmuconate-Semialdehyde + H2O + NAD+ → 5-Carboxymethyl-2-hydroxymuconate + 2 H+ + NADH  (cytosol)
   Genes: k141_150_4 or k141_59_54
   Rhea 15681, 15682; KEGG R04418; MetaNetX MNXR94997

4. 5 carboxymethyl 2 hydroxymuconate delta isomerase (CMHMI), EC 5.3.3.10
   5-Carboxymethyl-2-hydroxymuconate → 5-Carboxy-2-oxohept-3-enedioate  (cytosol)
   KEGG R04379; MetaNetX MNXR142618

5. 5 carboxy 2 oxohept 3 enedioate decarboxylation (OPTCCL)
   5-Carboxy-2-oxohept-3-enedioate + H+ → 2-Hydroxyhepta-2-4-dienedioate + CO2  (cytosol)
   Genes: k141_27_11
   MetaNetX MNXR142617

6. 2hh24dd hydratase (2HH24DDH)
   2-Hydroxyhepta-2-4-dienedioate + H2O → 4-Hydroxy-2-ketopimelate  (cytosol)
   Genes: k141_268_9
   MetaNetX MNXR94799

7. 4h2kpi Lyase (4H2KPILY), EC 4.1.2.52
   4-Hydroxy-2-ketopimelate → Pyruvate + Succinic semialdehyde  (cytosol)
   Genes: k141_128_60
   Rhea 25788, 25789; KEGG R01645; MetaNetX MNXR95000

8. 4 hydroxyphenylacetate 3 monooxygenase nadh (HPA3MO), EC 1.14.14.9
   4-Hydroxyphenylacetate + H+ + NADH + O2 → 3-4-Dihydroxyphenylacetate + H2O + NAD+  (cytosol)
   Genes: k141_265_127
   MetaNetX MNXR95019

9. 3 4 dihydroxyphenylacetate 2 3 dioxygenase (DHPDO), EC 1.13.11.15
   3-4-Dihydroxyphenylacetate + O2 → 2-Hydroxy-5-carboxymethylmuconate-Semialdehyde + H+  (cytosol)
   Rhea 15633, 15634; KEGG R03303; MetaNetX MNXR94835